AGORA2 Salmonella enterica subsp enterica serovar Enteritidis str 648901 6 18: Squalene and cholesterol synthesis
Organism: Salmonella enterica subsp enterica serovar Enteritidis str 648901 6 18
4 reactions and 7 genes.

1. Diphosphomevalonate Decarboxylase, Cytosol (DPMVDc)
   (R)-5-Diphosphomevalonate + ATP → ADP + CO2 + Isopentenyl diphosphate + phosphate  (cytosol)
   Genes: WP_000137619.1

2. Isopentenyl-Diphosphate D-Isomerase (IPDDI), EC 5.3.3.2
   Isopentenyl diphosphate ⇌ Dimethylallyl diphosphate  (cytosol)
   Genes: SEEE1616_RS36770 or WP_000133994.1

3. (2E,6E)-farnesyl-diphosphate diphosphate-lyase(alpha-farnesene-forming) (FDPDPL)
   Farnesyl diphosphate ⇌ alpha-Farnesene + Diphosphate  (cytosol)
   Genes: WP_000918457.1 or SEEE1616_RS44080

4. Mevalonate Kinase (ATP) Cytosol (MEVK1c)
   ATP + (R)-mevalonate → (R)-5-phosphonatomevalonate(3-) + ADP + H+  (cytosol)
   Genes: SEEE1616_RS43580 or WP_001219273.1